# Cardiolipin Biosynthesis CL(a-13:0/i-17:0/i-13:0/i-19:0)[rac] (PW547972)

Organism: Mus musculus
Category: Metabolic
Propagated by homology from PW470405

## Reactions among these elements
1. Dihydroxyacetone phosphate + NADH => Glycerol 3-phosphate + NAD; catalysed by Glycerol-3-phosphate dehydrogenase [NAD(+)], cytoplasmic (Gpd1)
2. Anteisotridecanoyl-CoA + Glycerol 3-phosphate => Coenzyme A + LysoPA(a-13:0/0:0); catalysed by Glycerol-3-phosphate acyltransferase
3. LysoPA(a-13:0/0:0) + Isoheptadecanoyl-CoA => PA(a-13:0/i-17:0) + Coenzyme A; catalysed by 1-Acyl-sn-glycerol-3-phosphate acyltransferase epsilon
4. Cytidine triphosphate + PA(a-13:0/i-17:0) => Pyrophosphate + CDP-DG(a-13:0/i-17:0); catalysed by Phosphatidate cytidylyltransferase 2
5. CDP-DG(a-13:0/i-17:0) + Glycerol 3-phosphate => PGP(a-13:0/i-17:0) + Cytidine monophosphate; catalysed by CDP-diacylglycerol--glycerol-3-phosphate 3-phosphatidyltransferase, mitochondrial

## Proteins
Glycerol-3-phosphate dehydrogenase [NAD(+)], cytoplasmic (Gpd1, P13707); Glycerol-3-phosphate dehydrogenase [NAD(+)], cytoplasmic (Gpd1, Q5DTS5); 1-Acyl-sn-glycerol-3-phosphate acyltransferase epsilon (Agpat5, Q9D1E8); 1-acyl-sn-glycerol-3-phosphate acyltransferase epsilon (Agpat5, Q8CGN6); Phosphatidate cytidylyltransferase 2 (Cds2, Q99L43); Phosphatidate cytidylyltransferase 2 (Cds2, Q6NSU1); CDP-diacylglycerol--glycerol-3-phosphate 3-phosphatidyltransferase, mitochondrial (Pgs1, Q8BHF7); CDP-diacylglycerol--glycerol-3-phosphate 3-phosphatidyltransferase, mitochondrial (Pgs1, Q8R4R7); Phosphatidylglycerophosphatase and protein-tyrosine phosphatase 1 (Ptpmt1, Q66GT5); Phosphatidylglycerophosphatase and protein-tyrosine phosphatase 1 (Ptpmt1, Q9D622); Glycerol-3-phosphate acyltransferase; Cardiolipin synthase

## Genes in the diagram
Gpam, Crls1

## Metabolites
Anteisotridecanoyl-CoA; CDP-DG(a-13:0/i-17:0); CDP-DG(i-13:0/i-19:0); Coenzyme A; Cytidine monophosphate; Cytidine triphosphate; Dihydroxyacetone phosphate; Glycerol 3-phosphate; Hydrogen Ion; Isoheptadecanoyl-CoA; LysoPA(a-13:0/0:0); NAD; NADH; PA(a-13:0/i-17:0); PG(16:0/16:0); PGP(a-13:0/i-17:0); Phosphate; Pyrophosphate; Water

## Summary
Cardiolipin (CL) is an important component of the inner mitochondrial membrane where it constitutes about 20% of the total lipid composition. It is essential for the optimal function of numerous enzymes that are involved in mitochondrial energy metabolism (Wikipedia). Cardiolipin biosynthesis occurs mainly in the mitochondria, but there also exists an alternative synthesis route for CDP-diacylglycerol that takes place in the endoplasmic reticulum. This second route may supplement this pathway. All membrane-localized enzymes are coloured dark green in the image. First, dihydroxyacetone phosphate (or glycerone phosphate) from glycolysis is used by the cytosolic enzyme glycerol-3-phosphate dehydrogenase [NAD(+)] to synthesize sn-glycerol 3-phosphate. Second, the mitochondrial outer membrane enzyme glycerol-3-phosphate acyltransferase esterifies an acyl-group to the sn-1 position of sn-glycerol 3-phosphate to form 1-acyl-sn-glycerol 3-phosphate (lysophosphatidic acid or LPA). Third, the enzyme 1-acyl-sn-glycerol-3-phosphate acyltransferase converts LPA into phosphatidic acid (PA or 1,2-diacyl-sn-glycerol 3-phosphate) by esterifying an acyl-group to the sn-2 position of the glycerol backbone. PA is then transferred to the inner mitochondrial membrane to continue cardiolipin synthesis. Fourth, magnesium-dependent phosphatidate cytidylyltransferase catalyzes the conversion of PA into CDP-diacylglycerol. Fifth, CDP-diacylglycerol--glycerol-3-phosphate 3-phosphatidyltransferase synthesizes phosphatidylglycerophosphate (PGP). Sixth, phosphatidylglycerophosphatase and protein-tyrosine phosphatase dephosphorylates PGP to form phosphatidylglycerol (PG). Last, cardiolipin synthase catalyzes the synthesis of cardiolipin by transferring a phosphatidyl group from a second CDP-diacylglycerol to PG. It requires a divalent metal cation cofactor.